Streptomycin biosynthesis in Corynebacterium kroppenstedtii (strain DSM 44385 / CCUG 35717)
Subsystem of Path2Models BMID000000140609, a genome-scale metabolic model of Corynebacterium kroppenstedtii (strain DSM 44385 / CCUG 35717). It holds 8 reactions and 16 genes.
The model assigns no subsystems; reactions are grouped by the KEGG pathway of their KEGG reaction, so a group may be only a fragment of its pathway. Arrows are two-way because the pipeline did not curate directions.

1. ATP:D-glucose 6-phosphotransferase (MNXR2720_i), EC 2.7.1.1, 2.7.1.2
   H(+) + beta-D-glucose 6-phosphate(2-) + ADP <=> ATP + D-glucopyranose  (intracellular)
   Genes: CKROP_RS03545 or CKROP_RS09180

2. 1D-myo-inositol-3-phosphate lyase (isomerizing) (MNXR60386_i), EC 5.5.1.4
   beta-D-glucose 6-phosphate(2-) <=> 1D-myo-inositol 3-phosphate(2-)  (intracellular)
   Genes: CKROP_RS05660 or MetaCyc_GI7D_1137_MONOMER

3. 1D-myo-Inositol 3-phosphate phosphohydrolase (MNXR3546_i), EC 3.1.3.25
   H2O + 1D-myo-inositol 3-phosphate(2-) <=> myo-inositol + phosphate  (intracellular)
   Genes: CKROP_RS03885 or CKROP_RS05240 or MetaCyc_GI7D_463_MONOMER

4. dTDP-6-deoxy-L-talose:NADP+ 4-oxidoreductase (MNXR19172_i), EC 1.1.1.133, 1.1.1.134
   H(+) + dTDP-4-dehydro-6-deoxy-L-mannose(2-) + NADPH <=> NADP(+) + dTDP-6-deoxy-beta-L-mannose  (intracellular)
   Genes: rfbD or MetaCyc_GI7D_1506_MONOMER

5. dTDP-4-dehydro-6-deoxy-D-glucose 3,5-epimerase (MNXR20325_i), EC 5.1.3.13
   dTDP-4-dehydro-6-deoxy-L-mannose(2-) <=> dTDP-4-dehydro-6-deoxy-alpha-D-glucose  (intracellular)
   Genes: CKROP_RS09345 or MetaCyc_GI7D_1873_MONOMER

6. dTDPglucose 4,6-hydro-lyase (MNXR5009_i), EC 4.2.1.46
   H2O + dTDP-4-dehydro-6-deoxy-alpha-D-glucose <=> dTDP-alpha-D-glucose  (intracellular)
   Genes: rfbB or MetaCyc_GI7D_1874_MONOMER

7. dTTP:alpha-D-glucose-1-phosphate thymidylyltransferase (MNXR31449_i), EC 2.7.7.24, 2.7.7.33
   H(+) + diphosphate(3-) + dTDP-alpha-D-glucose <=> H(+) + dTTP(3-) + alpha-D-glucose 1-phosphate(2-)  (intracellular)
   Genes: rfbA or MetaCyc_GI7D_66_MONOMER

8. alpha-D-Glucose 1-phosphate 1,6-phosphomutase (MNXR53829_i), EC 5.4.2.2, 5.4.2.5
   beta-D-glucose 6-phosphate(2-) <=> alpha-D-glucose 1-phosphate(2-)  (intracellular)
   Genes: pgm

Genes: CKROP_RS03545, CKROP_RS09180, CKROP_RS03885, CKROP_RS05240, MetaCyc_GI7D_463_MONOMER, CKROP_RS05660, MetaCyc_GI7D_1137_MONOMER, rfbD, MetaCyc_GI7D_1506_MONOMER, CKROP_RS09345, MetaCyc_GI7D_1873_MONOMER, rfbB, MetaCyc_GI7D_1874_MONOMER, rfbA, MetaCyc_GI7D_66_MONOMER, pgm